Pathway: Metabolic pathways - Enterobacter adelaidei (part 3 of 10)
KEGG pathway eax01100
Organism: Enterobacter adelaidei (Prokaryotes > Bacteria > Enterobacteria > Enterobacter)
Projected from a reference pathway through KEGG orthologs, so not all of it need apply to this organism.
Only part of this genome's gene assignments is listed here.

Pimeloyl-ACP biosynthesis, BioC-BioH pathway, malonyl-ACP => pimeloyl-ACP (module M00572, complete in this genome):
Step 2: Malonyl-[acp] methyl ester <=> 3-Ketoglutaryl-[acp] methyl ester. Malonyl-[acp] methyl ester + Malonyl-[acyl-carrier protein] <=> 3-Ketoglutaryl-[acp] methyl ester + CO2 + Acyl-carrier protein (R10115, EC 2.3.1.179, 2.3.1.41). Catalysed by 3-oxoacyl-[acyl-carrier-protein] synthase I: fabB; 3-oxoacyl-[acyl-carrier-protein] synthase II: fabF.
Step 3: 3-Ketoglutaryl-[acp] methyl ester <=> 3-Hydroxyglutaryl-[acp] methyl ester. 3-Ketoglutaryl-[acp] methyl ester + NADPH + H+ <=> 3-Hydroxyglutaryl-[acp] methyl ester + NADP+ (R10116, EC 1.1.1.100). Catalysed by 3-oxoacyl-[acyl-carrier protein] reductase: AAHF05_05665, fabG, AAHF05_13625, AAHF05_13630.
Step 4: 3-Hydroxyglutaryl-[acp] methyl ester <=> Enoylglutaryl-[acp] methyl ester. 3-Hydroxyglutaryl-[acp] methyl ester <=> Enoylglutaryl-[acp] methyl ester + H2O (R10117, EC 4.2.1.59). Catalysed by 3-hydroxyacyl-[acyl-carrier-protein] dehydratase: fabZ.
Step 5: Enoylglutaryl-[acp] methyl ester <=> Glutaryl-[acp] methyl ester. Enoylglutaryl-[acp] methyl ester + NADPH + H+ <=> Glutaryl-[acp] methyl ester + NADP+ (R10118, EC 1.3.1.10). Catalysed by enoyl-[acyl-carrier protein] reductase I: fabI.
Step 6: Glutaryl-[acp] methyl ester <=> 3-Ketopimeloyl-[acp] methyl ester. Glutaryl-[acp] methyl ester + Malonyl-[acyl-carrier protein] <=> 3-Ketopimeloyl-[acp] methyl ester + CO2 + Acyl-carrier protein (R10119, EC 2.3.1.179, 2.3.1.41). Catalysed by 3-oxoacyl-[acyl-carrier-protein] synthase I: fabB; 3-oxoacyl-[acyl-carrier-protein] synthase II: fabF.
Step 7: 3-Ketopimeloyl-[acp] methyl ester <=> 3-Hydroxypimeloyl-[acp] methyl ester. 3-Ketopimeloyl-[acp] methyl ester + NADPH + H+ <=> 3-Hydroxypimeloyl-[acp] methyl ester + NADP+ (R10120, EC 1.1.1.100). Catalysed by 3-oxoacyl-[acyl-carrier protein] reductase: AAHF05_05665, fabG, AAHF05_13625, AAHF05_13630.
Step 8: 3-Hydroxypimeloyl-[acp] methyl ester <=> Enoylpimeloyl-[acp] methyl ester. 3-Hydroxypimeloyl-[acp] methyl ester <=> Enoylpimeloyl-[acp] methyl ester + H2O (R10121, EC 4.2.1.59). Catalysed by 3-hydroxyacyl-[acyl-carrier-protein] dehydratase: fabZ.
Step 9: Enoylpimeloyl-[acp] methyl ester <=> Pimeloyl-[acyl-carrier protein] methyl ester. Enoylpimeloyl-[acp] methyl ester + NADPH + H+ <=> Pimeloyl-[acyl-carrier protein] methyl ester + NADP+ (R10122, EC 1.3.1.10). Catalysed by enoyl-[acyl-carrier protein] reductase I: fabI.
Step 10: Pimeloyl-[acyl-carrier protein] methyl ester <=> Pimeloyl-[acyl-carrier protein]. Pimeloyl-[acyl-carrier protein] methyl ester + H2O <=> Pimeloyl-[acyl-carrier protein] + Methanol (R09725, EC 3.1.1.85). Catalysed by pimeloyl-[acyl-carrier protein] methyl ester esterase: bioH (AAHF05_20920).

Riboflavin biosynthesis, plants and bacteria, GTP => riboflavin/FMN/FAD (module M00125, complete in this genome):
Step 1: GTP <=> 2,5-Diamino-6-(5-phospho-D-ribosylamino)pyrimidin-4(3H)-one. GTP + 4 H2O <=> Formate + 2,5-Diamino-6-(5-phospho-D-ribosylamino)pyrimidin-4(3H)-one + 2 Orthophosphate (R00425, EC 3.5.4.25). Catalysed by GTP cyclohydrolase II: ribA (AAHF05_12130).
Step 2: 2,5-Diamino-6-(5-phospho-D-ribosylamino)pyrimidin-4(3H)-one <=> 5-Amino-6-(5'-phosphoribosylamino)uracil. 2,5-Diamino-6-(5-phospho-D-ribosylamino)pyrimidin-4(3H)-one + H2O <=> 5-Amino-6-(5'-phosphoribosylamino)uracil + Ammonia (R03459, EC 3.5.4.26). Catalysed by diaminohydroxyphosphoribosylaminopyrimidine deaminase / 5-amino-6-(5-phosphoribosylamino)uracil reductase: ribD (AAHF05_04725).
Step 3: 5-Amino-6-(5'-phosphoribosylamino)uracil <=> 5-Amino-6-(5'-phospho-D-ribitylamino)uracil. 5-Amino-6-(5'-phospho-D-ribitylamino)uracil + NADP+ <=> 5-Amino-6-(5'-phosphoribosylamino)uracil + NADPH + H+ (R03458, EC 1.1.1.193). Catalysed by diaminohydroxyphosphoribosylaminopyrimidine deaminase / 5-amino-6-(5-phosphoribosylamino)uracil reductase: ribD.
Step 4: 5-Amino-6-(5'-phospho-D-ribitylamino)uracil <=> 5-Amino-6-(1-D-ribitylamino)uracil. 5-Amino-6-(5'-phospho-D-ribitylamino)uracil + H2O <=> 5-Amino-6-(1-D-ribitylamino)uracil + Orthophosphate (R07280, EC 3.1.3.104). Catalysed by FMN hydrolase / 5-amino-6-(5-phospho-D-ribitylamino)uracil phosphatase: AAHF05_06805; FMN hydrolase / 5-amino-6-(5-phospho-D-ribitylamino)uracil phosphatase: yigB (AAHF05_21485).
Step 5: New starting compound: D-Ribulose 5-phosphate <=> L-3,4-Dihydroxybutan-2-one 4-phosphate. D-Ribulose 5-phosphate <=> L-3,4-Dihydroxybutan-2-one 4-phosphate + Formate (R07281, EC 4.1.99.12). Catalysed by 3,4-dihydroxy 2-butanone 4-phosphate synthase: ribB (AAHF05_19265).
Step 6: 5-Amino-6-(1-D-ribitylamino)uracil + L-3,4-Dihydroxybutan-2-one 4-phosphate <=> 6,7-Dimethyl-8-(D-ribityl)lumazine. 5-Amino-6-(1-D-ribitylamino)uracil + L-3,4-Dihydroxybutan-2-one 4-phosphate <=> 6,7-Dimethyl-8-(D-ribityl)lumazine + 2 H2O + Orthophosphate (R04457, EC 2.5.1.78). Catalysed by 6,7-dimethyl-8-ribityllumazine synthase: ribE (AAHF05_04730).
Step 7: 6,7-Dimethyl-8-(D-ribityl)lumazine <=> Riboflavin. 2 6,7-Dimethyl-8-(D-ribityl)lumazine <=> Riboflavin + 5-Amino-6-(1-D-ribitylamino)uracil (R00066, EC 2.5.1.9). Catalysed by riboflavin synthase: AAHF05_09545.
Step 8: Riboflavin <=> FMN. ATP + Riboflavin <=> ADP + FMN (R00549, EC 2.7.1.26). Catalysed by riboflavin kinase / FMN adenylyltransferase: ribF (AAHF05_03275).
Step 9: FMN <=> FAD. ATP + FMN <=> Diphosphate + FAD (R00161, EC 2.7.7.2). Catalysed by riboflavin kinase / FMN adenylyltransferase: ribF.

Menaquinone biosynthesis, chorismate (+ polyprenyl-PP) => menaquinol (module M00116, complete in this genome):
Step 1: Chorismate <=> Isochorismate (R01717, EC 5.4.4.2). Catalysed by isochorismate synthase: entC (AAHF05_05620); menaquinone-specific isochorismate synthase: menF (AAHF05_15230).
Step 2: Isochorismate <=> 2-Succinyl-5-enolpyruvyl-6-hydroxy-3-cyclohexene-1-carboxylate. Isochorismate + 2-Oxoglutarate <=> 2-Succinyl-5-enolpyruvyl-6-hydroxy-3-cyclohexene-1-carboxylate + CO2 (R08165, EC 2.2.1.9). Catalysed by 2-succinyl-5-enolpyruvyl-6-hydroxy-3-cyclohexene-1-carboxylate synthase: menD (AAHF05_15225).
Step 3: 2-Succinyl-5-enolpyruvyl-6-hydroxy-3-cyclohexene-1-carboxylate <=> (1R,6R)-6-Hydroxy-2-succinylcyclohexa-2,4-diene-1-carboxylate. 2-Succinyl-5-enolpyruvyl-6-hydroxy-3-cyclohexene-1-carboxylate <=> (1R,6R)-6-Hydroxy-2-succinylcyclohexa-2,4-diene-1-carboxylate + Pyruvate (R08166, EC 4.2.99.20). Catalysed by 2-succinyl-6-hydroxy-2,4-cyclohexadiene-1-carboxylate synthase: menH (AAHF05_15220).
Step 4: (1R,6R)-6-Hydroxy-2-succinylcyclohexa-2,4-diene-1-carboxylate <=> 2-Succinylbenzoate. 2-Succinylbenzoate + H2O <=> (1R,6R)-6-Hydroxy-2-succinylcyclohexa-2,4-diene-1-carboxylate (R04031, EC 4.2.1.113). Catalysed by o-succinylbenzoate synthase: menC (AAHF05_15210).
Step 5: 2-Succinylbenzoate <=> 2-Succinylbenzoyl-CoA. ATP + 2-Succinylbenzoate + CoA <=> AMP + Diphosphate + 2-Succinylbenzoyl-CoA (R04030, EC 6.2.1.26). Catalysed by o-succinylbenzoate---CoA ligase: menE (AAHF05_15205).
Step 6: 2-Succinylbenzoyl-CoA <=> 1,4-Dihydroxy-2-naphthoyl-CoA. 2-Succinylbenzoyl-CoA <=> 1,4-Dihydroxy-2-naphthoyl-CoA + H2O (R07263, EC 4.1.3.36). Catalysed by naphthoate synthase: menB (AAHF05_15215).
Step 7: 1,4-Dihydroxy-2-naphthoyl-CoA <=> 1,4-Dihydroxy-2-naphthoate. 1,4-Dihydroxy-2-naphthoyl-CoA + H2O <=> 1,4-Dihydroxy-2-naphthoate + CoA (R07262, EC 3.1.2.28). Catalysed by 1,4-dihydroxy-2-naphthoyl-CoA hydrolase: menI (AAHF05_09370).
Step 8: 1,4-Dihydroxy-2-naphthoate + all-trans-Polyprenyl diphosphate <=> Demethylmenaquinol. all-trans-Polyprenyl diphosphate + 1,4-Dihydroxy-2-naphthoate <=> Demethylmenaquinol + Diphosphate + CO2 (R10757, EC 2.5.1.74). Catalysed by 1,4-dihydroxy-2-naphthoate polyprenyltransferase: menA (AAHF05_21910).
Step 9: Demethylmenaquinol <=> Menaquinol. Demethylmenaquinol + S-Adenosyl-L-methionine <=> Menaquinol + S-Adenosyl-L-homocysteine (R09736, EC 2.1.1.163). Catalysed by demethylmenaquinone methyltransferase / 2-methoxy-6-polyprenyl-1,4-benzoquinol methylase: ubiE (AAHF05_21395).

Ubiquinone biosynthesis, prokaryotes, chorismate (+ polyprenyl-PP) => ubiquinol (module M00117, complete in this genome):
Step 1: Chorismate <=> 4-Hydroxybenzoate. 4-Hydroxybenzoate + Pyruvate <=> Chorismate (R01302, EC 4.1.3.40). Catalysed by chorismate lyase: ubiC (AAHF05_01335).
Step 2: 4-Hydroxybenzoate + all-trans-Polyprenyl diphosphate <=> 4-Hydroxy-3-polyprenylbenzoate. all-trans-Polyprenyl diphosphate + 4-Hydroxybenzoate <=> 4-Hydroxy-3-polyprenylbenzoate + Diphosphate (R05000, EC 2.5.1.39). Catalysed by 4-hydroxybenzoate polyprenyltransferase: ubiA (AAHF05_01340).
Step 3: 4-Hydroxy-3-polyprenylbenzoate <=> 2-Polyprenylphenol. 2-Polyprenylphenol + CO2 <=> 4-Hydroxy-3-polyprenylbenzoate (R04985, EC 4.1.1.98). Catalysed by 4-hydroxy-3-polyprenylbenzoate decarboxylase: ubiD (AAHF05_21355); flavin prenyltransferase: AAHF05_15470, AAHF05_17915.
Step 4: 2-Polyprenylphenol <=> 2-Polyprenyl-6-hydroxyphenol. 2-Polyprenylphenol + NADPH + H+ + Oxygen <=> 2-Polyprenyl-6-hydroxyphenol + NADP+ + H2O (R08768, EC 1.14.13.240). Catalysed by 2-polyprenylphenol 6-hydroxylase: ubiI (AAHF05_18520).
Step 5: 2-Polyprenyl-6-hydroxyphenol <=> 2-Polyprenyl-6-methoxyphenol. 2-Polyprenyl-6-hydroxyphenol + S-Adenosyl-L-methionine <=> 2-Polyprenyl-6-methoxyphenol + S-Adenosyl-L-homocysteine (R08769, EC 2.1.1.222). Catalysed by 2-polyprenyl-6-hydroxyphenyl methylase / 3-demethylubiquinone-9 3-methyltransferase: ubiG (AAHF05_15150).
Step 6: 2-Polyprenyl-6-methoxyphenol <=> 2-Methoxy-6-all-trans-polyprenyl-1,4-benzoquinol. 2-Polyprenyl-6-methoxyphenol + Oxygen <=> 2-Methoxy-6-all-trans-polyprenyl-1,4-benzoquinol + H2O (R12658, EC 1.14.13.-). Catalysed by 2-octaprenyl-6-methoxyphenol hydroxylase: ubiH (AAHF05_18525).
Step 7: 2-Methoxy-6-all-trans-polyprenyl-1,4-benzoquinol <=> 5-Methoxy-2-methyl-3-(all-trans-polyprenyl)benzene-1,4-diol. S-Adenosyl-L-methionine + 2-Methoxy-6-all-trans-polyprenyl-1,4-benzoquinol <=> S-Adenosyl-L-homocysteine + 5-Methoxy-2-methyl-3-(all-trans-polyprenyl)benzene-1,4-diol (R09737, EC 2.1.1.201). Catalysed by demethylmenaquinone methyltransferase / 2-methoxy-6-polyprenyl-1,4-benzoquinol methylase: ubiE.
Step 8: 5-Methoxy-2-methyl-3-(all-trans-polyprenyl)benzene-1,4-diol <=> 3-Demethylubiquinol. 5-Methoxy-2-methyl-3-(all-trans-polyprenyl)benzene-1,4-diol + Reduced acceptor + Oxygen <=> 3-Demethylubiquinol + Acceptor + H2O (R12067, EC 1.14.99.60). Catalysed by 3-demethoxyubiquinol 3-hydroxylase: ubiF (AAHF05_05935).
Step 9: 3-Demethylubiquinol <=> Ubiquinol. S-Adenosyl-L-methionine + 3-Demethylubiquinol <=> S-Adenosyl-L-homocysteine + Ubiquinol (R12657, EC 2.1.1.64). Catalysed by 2-polyprenyl-6-hydroxyphenyl methylase / 3-demethylubiquinone-9 3-methyltransferase: ubiG.

C5 isoprenoid biosynthesis, non-mevalonate pathway (module M00096, complete in this genome):
Step 1: D-Glyceraldehyde 3-phosphate + Pyruvate <=> 1-Deoxy-D-xylulose 5-phosphate. Pyruvate + D-Glyceraldehyde 3-phosphate <=> 1-Deoxy-D-xylulose 5-phosphate + CO2 (R05636, EC 2.2.1.7). Catalysed by 1-deoxy-D-xylulose-5-phosphate synthase: dxs (AAHF05_04750).
Step 2: 1-Deoxy-D-xylulose 5-phosphate <=> 2-C-Methyl-D-erythritol 4-phosphate. 2-C-Methyl-D-erythritol 4-phosphate + NADP+ <=> 1-Deoxy-D-xylulose 5-phosphate + NADPH + H+ (R05688, EC 1.1.1.267). Catalysed by 1-deoxy-D-xylulose-5-phosphate reductoisomerase: ispC (AAHF05_03995).
Step 3: 2-C-Methyl-D-erythritol 4-phosphate <=> 4-(Cytidine 5'-diphospho)-2-C-methyl-D-erythritol. 2-C-Methyl-D-erythritol 4-phosphate + CTP <=> 4-(Cytidine 5'-diphospho)-2-C-methyl-D-erythritol + Diphosphate (R05633, EC 2.7.7.60). Catalysed by 2-C-methyl-D-erythritol 4-phosphate cytidylyltransferase: ispD (AAHF05_17970).
Step 4: 4-(Cytidine 5'-diphospho)-2-C-methyl-D-erythritol <=> 2-Phospho-4-(cytidine 5'-diphospho)-2-C-methyl-D-erythritol. 4-(Cytidine 5'-diphospho)-2-C-methyl-D-erythritol + ATP <=> 2-Phospho-4-(cytidine 5'-diphospho)-2-C-methyl-D-erythritol + ADP (R05634, EC 2.7.1.148). Catalysed by 4-diphosphocytidyl-2-C-methyl-D-erythritol kinase: ispE (AAHF05_12530).
Step 5: 2-Phospho-4-(cytidine 5'-diphospho)-2-C-methyl-D-erythritol <=> 2-C-Methyl-D-erythritol 2,4-cyclodiphosphate. 2-Phospho-4-(cytidine 5'-diphospho)-2-C-methyl-D-erythritol <=> 2-C-Methyl-D-erythritol 2,4-cyclodiphosphate + CMP (R05637, EC 4.6.1.12). Catalysed by 2-C-methyl-D-erythritol 2,4-cyclodiphosphate synthase: ispF (AAHF05_17965).
Step 6: 2-C-Methyl-D-erythritol 2,4-cyclodiphosphate <=> 1-Hydroxy-2-methyl-2-butenyl 4-diphosphate. 2-C-Methyl-D-erythritol 2,4-cyclodiphosphate + 2 Reduced ferredoxin <=> 1-Hydroxy-2-methyl-2-butenyl 4-diphosphate + H2O + 2 Oxidized ferredoxin (R08689, EC 1.17.7.1). Catalysed by (E)-4-hydroxy-3-methylbut-2-enyl-diphosphate synthase: ispG (AAHF05_16690). Alternatively: 1-Hydroxy-2-methyl-2-butenyl 4-diphosphate + H2O + Oxidized flavodoxin <=> 2-C-Methyl-D-erythritol 2,4-cyclodiphosphate + Reduced flavodoxin (R10859, EC 1.17.7.3). Catalysed by (E)-4-hydroxy-3-methylbut-2-enyl-diphosphate synthase: ispG.
Step 7: 1-Hydroxy-2-methyl-2-butenyl 4-diphosphate <=> Isopentenyl diphosphate. 1-Hydroxy-2-methyl-2-butenyl 4-diphosphate + 2 Reduced ferredoxin + 2 H+ <=> Isopentenyl diphosphate + 2 Oxidized ferredoxin + H2O (R05884, EC 1.17.7.4). Catalysed by 4-hydroxy-3-methylbut-2-en-1-yl diphosphate reductase: ispH (AAHF05_03295).
Step 8: Isopentenyl diphosphate <=> Dimethylallyl diphosphate (R01123, EC 5.3.3.2). Catalysed by isopentenyl-diphosphate Delta-isomerase: idi (AAHF05_18435).

Phenylacetate degradation, phenylaxetate => acetyl-CoA/succinyl-CoA (module M00878, complete in this genome):
Step 1: Phenylacetic acid <=> Phenylacetyl-CoA. ATP + Phenylacetic acid + CoA <=> AMP + Diphosphate + Phenylacetyl-CoA (R02539, EC 6.2.1.30). Catalysed by phenylacetate-CoA ligase: paaK (AAHF05_10380).
Step 2: Phenylacetyl-CoA <=> 2-(1,2-Epoxy-1,2-dihydrophenyl)acetyl-CoA. Phenylacetyl-CoA + Oxygen + NADPH + H+ <=> 2-(1,2-Epoxy-1,2-dihydrophenyl)acetyl-CoA + H2O + NADP+ (R09838, EC 1.14.13.149). Catalysed by ring-1,2-phenylacetyl-CoA epoxidase subunit PaaA: paaA (AAHF05_10330); ring-1,2-phenylacetyl-CoA epoxidase subunit PaaB: paaB (AAHF05_10335); ring-1,2-phenylacetyl-CoA epoxidase subunit PaaC: paaC (AAHF05_10340); ring-1,2-phenylacetyl-CoA epoxidase subunit PaaD: paaD (AAHF05_10345); ring-1,2-phenylacetyl-CoA epoxidase subunit PaaE: paaE (AAHF05_10350).
Step 3: 2-(1,2-Epoxy-1,2-dihydrophenyl)acetyl-CoA <=> 2-Oxepin-2(3H)-ylideneacetyl-CoA (R09837, EC 5.3.3.18). Catalysed by 2-(1,2-epoxy-1,2-dihydrophenyl)acetyl-CoA isomerase: paaG (AAHF05_10360).
Step 4: 2-Oxepin-2(3H)-ylideneacetyl-CoA <=> 3-Oxo-5,6-dehydrosuberyl-CoA semialdehyde. 2-Oxepin-2(3H)-ylideneacetyl-CoA + H2O <=> 3-Oxo-5,6-dehydrosuberyl-CoA semialdehyde (R09836, EC 3.3.2.12). Catalysed by oxepin-CoA hydrolase / 3-oxo-5,6-dehydrosuberyl-CoA semialdehyde dehydrogenase: paaZ (AAHF05_10325).
Step 5: 3-Oxo-5,6-dehydrosuberyl-CoA semialdehyde <=> 3-Oxo-5,6-dehydrosuberyl-CoA. 3-Oxo-5,6-dehydrosuberyl-CoA semialdehyde + NADP+ + H2O <=> 3-Oxo-5,6-dehydrosuberyl-CoA + NADPH + H+ (R09820, EC 1.2.1.91). Catalysed by oxepin-CoA hydrolase / 3-oxo-5,6-dehydrosuberyl-CoA semialdehyde dehydrogenase: paaZ.
Step 6: 3-Oxo-5,6-dehydrosuberyl-CoA <=> 5-Carboxy-2-pentenoyl-CoA. 3-Oxo-5,6-dehydrosuberyl-CoA + CoA <=> 5-Carboxy-2-pentenoyl-CoA + Acetyl-CoA (R09839, EC 2.3.1.223). Catalysed by 3-oxo-5,6-didehydrosuberyl-CoA/3-oxoadipyl-CoA thiolase: pcaF (AAHF05_10375); 2-(1,2-epoxy-1,2-dihydrophenyl)acetyl-CoA isomerase: paaG.
Step 7: 5-Carboxy-2-pentenoyl-CoA <=> (3S)-3-Hydroxyadipyl-CoA. 5-Carboxy-2-pentenoyl-CoA + H2O <=> (3S)-3-Hydroxyadipyl-CoA (R06942, EC 4.2.1.17). Catalysed by enoyl-CoA hydratase: paaF; 3-hydroxyacyl-CoA dehydrogenase / enoyl-CoA hydratase / 3-hydroxybutyryl-CoA epimerase: fadJ; 3-hydroxyacyl-CoA dehydrogenase / enoyl-CoA hydratase / 3-hydroxybutyryl-CoA epimerase / enoyl-CoA isomerase: fadB.
Step 8: (3S)-3-Hydroxyadipyl-CoA <=> 3-Oxoadipyl-CoA. (3S)-3-Hydroxyadipyl-CoA + NAD+ <=> 3-Oxoadipyl-CoA + NADH + H+ (R06941, EC 1.1.1.157, 1.1.1.35). Catalysed by 3-hydroxybutyryl-CoA dehydrogenase: paaH (AAHF05_10365); 3-hydroxyacyl-CoA dehydrogenase / enoyl-CoA hydratase / 3-hydroxybutyryl-CoA epimerase: fadJ; 3-hydroxyacyl-CoA dehydrogenase / enoyl-CoA hydratase / 3-hydroxybutyryl-CoA epimerase / enoyl-CoA isomerase: fadB.
Step 9: 3-Oxoadipyl-CoA <=> Succinyl-CoA. Succinyl-CoA + Acetyl-CoA <=> CoA + 3-Oxoadipyl-CoA (R00829, EC 2.3.1.16, 2.3.1.174). Catalysed by acetyl-CoA acyltransferase: fadI, fadA; 3-oxo-5,6-didehydrosuberyl-CoA/3-oxoadipyl-CoA thiolase: pcaF.

Thiamine biosynthesis, prokaryotes, AIR (+ DXP/tyrosine) => TMP/TPP (module M00127, complete in this genome):
Step 1: Sulfur-carrier protein <=> Adenylyl-[sulfur-carrier protein]. Sulfur-carrier protein + ATP <=> Adenylyl-[sulfur-carrier protein] + Diphosphate (R07459, EC 2.7.7.73). Catalysed by sulfur carrier protein ThiS adenylyltransferase: AAHF05_01135, AAHF05_17825.
Step 2: Adenylyl-[sulfur-carrier protein] <=> Thiocarboxy-[sulfur-carrier protein]. [Enzyme]-S-sulfanylcysteine + Adenylyl-[sulfur-carrier protein] + Reduced acceptor <=> AMP + Thiocarboxy-[sulfur-carrier protein] + [Enzyme]-cysteine + Acceptor (R07461, EC 2.8.1.4). Catalysed by tRNA uracil 4-sulfurtransferase: thiI (AAHF05_04765).
Step 3: New starting compound: L-Tyrosine <=> Iminoglycine. L-Tyrosine + S-Adenosyl-L-methionine + Reduced acceptor <=> Iminoglycine + 4-Cresol + 5'-Deoxyadenosine + L-Methionine + Acceptor (R10246, EC 4.1.99.19). Catalysed by 2-iminoacetate synthase: thiH (AAHF05_01120).
Step 4: 1-Deoxy-D-xylulose 5-phosphate + Iminoglycine + Thiocarboxy-[sulfur-carrier protein] <=> 2-[(2R,5Z)-2-Carboxy-4-methylthiazol-5(2H)-ylidene]ethyl phosphate. 1-Deoxy-D-xylulose 5-phosphate + Iminoglycine + Thiocarboxy-[sulfur-carrier protein] <=> 2-[(2R,5Z)-2-Carboxy-4-methylthiazol-5(2H)-ylidene]ethyl phosphate + Sulfur-carrier protein + 2 H2O (R10247, EC 2.8.1.10). Catalysed by thiazole synthase: thiG (AAHF05_01125).
Step 5: 2-[(2R,5Z)-2-Carboxy-4-methylthiazol-5(2H)-ylidene]ethyl phosphate <=> 2-(2-Carboxy-4-methylthiazol-5-yl)ethyl phosphate. Reaction R09977.
Step 6: New starting compound: Aminoimidazole ribotide <=> 4-Amino-2-methyl-5-(phosphooxymethyl)pyrimidine. Aminoimidazole ribotide + S-Adenosyl-L-methionine <=> 4-Amino-2-methyl-5-(phosphooxymethyl)pyrimidine + 5'-Deoxyadenosine + L-Methionine + Formate + CO (R03472, EC 4.1.99.17). Catalysed by phosphomethylpyrimidine synthase: thiC (AAHF05_01145).
Step 7: 4-Amino-2-methyl-5-(phosphooxymethyl)pyrimidine <=> 4-Amino-5-hydroxymethyl-2-methylpyrimidine diphosphate. ATP + 4-Amino-2-methyl-5-(phosphooxymethyl)pyrimidine <=> ADP + 4-Amino-5-hydroxymethyl-2-methylpyrimidine diphosphate (R04509, EC 2.7.4.7). Catalysed by hydroxymethylpyrimidine/phosphomethylpyrimidine kinase: thiD (AAHF05_14655).
Step 8: 4-Amino-5-hydroxymethyl-2-methylpyrimidine diphosphate + 2-(2-Carboxy-4-methylthiazol-5-yl)ethyl phosphate <=> Thiamin monophosphate. 4-Amino-5-hydroxymethyl-2-methylpyrimidine diphosphate + 2-(2-Carboxy-4-methylthiazol-5-yl)ethyl phosphate <=> Thiamin monophosphate + Diphosphate + CO2 (R10712, EC 2.5.1.3). Catalysed by thiamine-phosphate pyrophosphorylase: thiE (AAHF05_01140).
Step 9: Thiamin monophosphate <=> Thiamin diphosphate. ATP + Thiamin monophosphate <=> ADP + Thiamin diphosphate (R00617, EC 2.7.4.16). Catalysed by thiamine-monophosphate kinase: thiL (AAHF05_04740).

Deoxyribonucleotide biosynthesis, ADP/GDP/CDP/UDP => dATP/dGTP/dCTP/dUTP (module M00053, complete in this genome):
Step 1: ADP <=> dADP. dADP + Thioredoxin disulfide + H2O <=> Thioredoxin + ADP (R02017, EC 1.17.4.1). Catalysed by ribonucleoside-diphosphate reductase alpha chain: nrdA (AAHF05_15155), nrdE (AAHF05_17475); ribonucleoside-diphosphate reductase beta chain: nrdB (AAHF05_15160), nrdF (AAHF05_17480).
Step 2: dADP <=> dATP. ATP + dADP <=> ADP + dATP (R01137, EC 2.7.4.6). Catalysed by nucleoside-diphosphate kinase: ndk (AAHF05_16705).
Step 3: New starting compound: GDP <=> dGDP. dGDP + Thioredoxin disulfide + H2O <=> GDP + Thioredoxin (R02019, EC 1.17.4.1). Catalysed by ribonucleoside-diphosphate reductase alpha chain: nrdA, nrdE; ribonucleoside-diphosphate reductase beta chain: nrdB, nrdF.
Step 4: dGDP <=> dGTP. ATP + dGDP <=> ADP + dGTP (R01857, EC 2.7.4.6). Catalysed by nucleoside-diphosphate kinase: ndk.
Step 5: New starting compound: CDP <=> dCDP. dCDP + Thioredoxin disulfide + H2O <=> Thioredoxin + CDP (R02024, EC 1.17.4.1). Catalysed by ribonucleoside-diphosphate reductase alpha chain: nrdA, nrdE; ribonucleoside-diphosphate reductase beta chain: nrdB, nrdF.
Step 6: dCDP <=> dCTP. ATP + dCDP <=> ADP + dCTP (R02326, EC 2.7.4.6). Catalysed by nucleoside-diphosphate kinase: ndk.
Step 7: New starting compound: UDP <=> dUDP. dUDP + Thioredoxin disulfide + H2O <=> Thioredoxin + UDP (R02018, EC 1.17.4.1). Catalysed by ribonucleoside-diphosphate reductase alpha chain: nrdA, nrdE; ribonucleoside-diphosphate reductase beta chain: nrdB, nrdF.
Step 8: dUDP <=> dUTP. ATP + dUDP <=> ADP + dUTP (R02331, EC 2.7.4.6). Catalysed by nucleoside-diphosphate kinase: ndk.

Gluconeogenesis, oxaloacetate => fructose-6P (module M00003, complete in this genome):
Step 1: Oxaloacetate <=> Phosphoenolpyruvate. ATP + Oxaloacetate <=> ADP + Phosphoenolpyruvate + CO2 (R00341, EC 4.1.1.49). Catalysed by phosphoenolpyruvate carboxykinase (ATP): pckA (AAHF05_20875).
Step 2: Phosphoenolpyruvate <=> 2-Phospho-D-glycerate. Reaction R00658 (eno), as in step 9 of module M00001.
Step 3: 2-Phospho-D-glycerate <=> 3-Phospho-D-glycerate. Reaction R01518 (gpmA, gpmM, gpmB), as in step 8 of module M00001.
Step 4: 3-Phospho-D-glycerate <=> 3-Phospho-D-glyceroyl phosphate. Reaction R01512 (pgk), as in step 7 of module M00001.
Step 5: 3-Phospho-D-glyceroyl phosphate <=> D-Glyceraldehyde 3-phosphate. Reaction R01061 (gapA, gap), as in step 6 of module M00001.
Step 6: D-Glyceraldehyde 3-phosphate <=> Glycerone phosphate. Reaction R01015 (tpiA), as in step 5 of module M00001.
Step 7: Glycerone phosphate + D-Glyceraldehyde 3-phosphate <=> D-Fructose 1,6-bisphosphate. Reaction R01068 (AAHF05_01690, fbaA, fbaB), as in step 4 of module M00001.
Step 8: D-Fructose 1,6-bisphosphate <=> D-Fructose 6-phosphate. D-Fructose 1,6-bisphosphate + H2O <=> D-Fructose 6-phosphate + Orthophosphate (R00762, EC 3.1.3.11). Catalysed by fructose-1,6-bisphosphatase II: glpX (AAHF05_21935); fructose-1,6-bisphosphatase I: fbp (AAHF05_02315).

Siroheme biosynthesis, glutamyl-tRNA => siroheme (module M00846, complete in this genome):
Step 1: L-Glutamyl-tRNA(Glu) <=> (S)-4-Amino-5-oxopentanoate. Reaction R04109 (hemA), as in step 2 of module M00121.
Step 2: (S)-4-Amino-5-oxopentanoate <=> 5-Aminolevulinate. Reaction R02272 (hemL), as in step 3 of module M00121.
Step 3: 5-Aminolevulinate <=> Porphobilinogen. Reaction R00036 (hemB), as in step 4 of module M00121.
Step 4: Porphobilinogen <=> Hydroxymethylbilane. Reaction R00084 (hemC), as in step 5 of module M00121.
Step 5: Hydroxymethylbilane <=> Uroporphyrinogen III. Reaction R03165 (hemD), as in step 6 of module M00121.
Step 6: Uroporphyrinogen III <=> Precorrin 2. 2 S-Adenosyl-L-methionine + Uroporphyrinogen III <=> 2 S-Adenosyl-L-homocysteine + Precorrin 2 (R03194, EC 2.1.1.107). Catalysed by uroporphyrin-III C-methyltransferase / precorrin-2 dehydrogenase / sirohydrochlorin ferrochelatase: cysG (AAHF05_18000), cysG (AAHF05_20775); uroporphyrin-III C-methyltransferase: cobA (AAHF05_07675); uroporphyrin-III C-methyltransferase: hemX (AAHF05_21530).
Step 7: Precorrin 2 <=> Sirohydrochlorin. Precorrin 2 + NAD+ <=> Sirohydrochlorin + NADH + H+ (R03947, EC 1.3.1.76). Catalysed by uroporphyrin-III C-methyltransferase / precorrin-2 dehydrogenase / sirohydrochlorin ferrochelatase: cysG.
Step 8: Sirohydrochlorin <=> Siroheme. Siroheme + 2 H+ <=> Fe2+ + Sirohydrochlorin (R02864, EC 4.99.1.4). Catalysed by uroporphyrin-III C-methyltransferase / precorrin-2 dehydrogenase / sirohydrochlorin ferrochelatase: cysG.

PreQ1 biosynthesis, GTP => 7-Aminomethyl-7-deazaguanine (module M00988, complete in this genome):
Step 1: GTP <=> Formamidopyrimidine nucleoside triphosphate. Reaction R00428 (folE), as in step 1 of module M00126.
Step 2: Formamidopyrimidine nucleoside triphosphate <=> 2,5-Diaminopyrimidine nucleoside triphosphate. Reaction R05046 (folE), as in step 2 of module M00126.
Step 3: 2,5-Diaminopyrimidine nucleoside triphosphate <=> 2,5-Diamino-6-(5'-triphosphoryl-3',4'-trihydroxy-2'-oxopentyl)-amino-4-oxopyrimidine. Reaction R05048 (folE), as in step 3 of module M00126.
Step 4: 2,5-Diamino-6-(5'-triphosphoryl-3',4'-trihydroxy-2'-oxopentyl)-amino-4-oxopyrimidine <=> 7,8-Dihydroneopterin 3'-triphosphate. Reaction R04639 (folE), as in step 4 of module M00126.
Step 5: 7,8-Dihydroneopterin 3'-triphosphate <=> 6-Carboxy-5,6,7,8-tetrahydropterin. 7,8-Dihydroneopterin 3'-triphosphate + H2O <=> 6-Carboxy-5,6,7,8-tetrahydropterin + Acetaldehyde + Triphosphate (R09959, EC 4.1.2.50). Catalysed by 6-pyruvoyltetrahydropterin/6-carboxytetrahydropterin synthase: queD (AAHF05_18025).
Step 6: 6-Carboxy-5,6,7,8-tetrahydropterin <=> 7-Carboxy-7-carbaguanine. 6-Carboxy-5,6,7,8-tetrahydropterin <=> 7-Carboxy-7-carbaguanine + Ammonia (R10002, EC 4.3.99.3). Catalysed by 7-carboxy-7-deazaguanine synthase: queE (AAHF05_18030).
Step 7: 7-Carboxy-7-carbaguanine <=> 7-Cyano-7-carbaguanine. 2 ATP + Ammonia + 7-Carboxy-7-carbaguanine <=> 2 AMP + 2 Diphosphate + 7-Cyano-7-carbaguanine (R09978, EC 6.3.4.20). Catalysed by 7-cyano-7-deazaguanine synthase: queC (AAHF05_04870).
Step 8: 7-Cyano-7-carbaguanine <=> 7-Aminomethyl-7-carbaguanine. 7-Aminomethyl-7-carbaguanine + 2 NADP+ <=> 7-Cyano-7-carbaguanine + 2 NADPH + 2 H+ (R07605, EC 1.7.1.13). Catalysed by 7-cyano-7-deazaguanine reductase: queF (AAHF05_18125).

Shikimate pathway, phosphoenolpyruvate + erythrose-4P => chorismate (module M00022, complete in this genome):
Step 1: Phosphoenolpyruvate + D-Erythrose 4-phosphate <=> 2-Dehydro-3-deoxy-D-arabino-heptonate 7-phosphate. Phosphoenolpyruvate + D-Erythrose 4-phosphate + H2O <=> 2-Dehydro-3-deoxy-D-arabino-heptonate 7-phosphate + Orthophosphate (R01826, EC 2.5.1.54). Catalysed by 3-deoxy-7-phosphoheptulonate synthase: aroG (AAHF05_06315), aroH (AAHF05_09320), aroF (AAHF05_17085).
Step 2: 2-Dehydro-3-deoxy-D-arabino-heptonate 7-phosphate <=> 3-Dehydroquinate. 2-Dehydro-3-deoxy-D-arabino-heptonate 7-phosphate <=> 3-Dehydroquinate + Orthophosphate (R03083, EC 4.2.3.4). Catalysed by 3-dehydroquinate synthase: aroB (AAHF05_20810).
Step 3: 3-Dehydroquinate <=> 3-Dehydroshikimate. 3-Dehydroquinate <=> 3-Dehydroshikimate + H2O (R03084, EC 4.2.1.10). Catalysed by 3-dehydroquinate dehydratase II: aroQ (AAHF05_20280).
Step 4: 3-Dehydroshikimate <=> Shikimate. Shikimate + NADP+ <=> 3-Dehydroshikimate + NADPH + H+ (R02413, EC 1.1.1.25). Catalysed by shikimate dehydrogenase: aroE (AAHF05_20410).
Step 5: Shikimate <=> Shikimate 3-phosphate. ATP + Shikimate <=> ADP + Shikimate 3-phosphate (R02412, EC 2.7.1.71). Catalysed by shikimate kinase: aroL (AAHF05_04585), aroK (AAHF05_20815).
Step 6: Shikimate 3-phosphate <=> 5-O-(1-Carboxyvinyl)-3-phosphoshikimate. Phosphoenolpyruvate + Shikimate 3-phosphate <=> Orthophosphate + 5-O-(1-Carboxyvinyl)-3-phosphoshikimate (R03460, EC 2.5.1.19). Catalysed by 3-phosphoshikimate 1-carboxyvinyltransferase: aroA (AAHF05_07270).
Step 7: 5-O-(1-Carboxyvinyl)-3-phosphoshikimate <=> Chorismate. 5-O-(1-Carboxyvinyl)-3-phosphoshikimate <=> Chorismate + Orthophosphate (R01714, EC 4.2.3.5). Catalysed by chorismate synthase: aroC (AAHF05_15560).

Pyridoxal phosphate biosynthesis, erythrose-4P => pyridoxal-P (module M00124, complete in this genome):
Step 1: D-Erythrose 4-phosphate <=> 4-Phospho-D-erythronate. D-Erythrose 4-phosphate + NAD+ + H2O <=> 4-Phospho-D-erythronate + NADH + H+ (R01825, EC 1.2.1.72). Catalysed by D-erythrose 4-phosphate dehydrogenase: epd (AAHF05_18595).
Step 2: 4-Phospho-D-erythronate <=> 2-Oxo-3-hydroxy-4-phosphobutanoate. 4-Phospho-D-erythronate + NAD+ <=> 2-Oxo-3-hydroxy-4-phosphobutanoate + NADH + H+ (R04210, EC 1.1.1.290). Catalysed by erythronate-4-phosphate dehydrogenase: pdxB (AAHF05_15515).
Step 3: 2-Oxo-3-hydroxy-4-phosphobutanoate <=> O-Phospho-4-hydroxy-L-threonine. O-Phospho-4-hydroxy-L-threonine + 2-Oxoglutarate <=> 2-Oxo-3-hydroxy-4-phosphobutanoate + L-Glutamate (R05085, EC 2.6.1.52). Catalysed by phosphoserine aminotransferase: serC (AAHF05_07265).
Step 4: O-Phospho-4-hydroxy-L-threonine <=> 2-Amino-3-oxo-4-phosphonooxybutyrate. O-Phospho-4-hydroxy-L-threonine + NAD+ <=> 2-Amino-3-oxo-4-phosphonooxybutyrate + NADH + H+ (R05681, EC 1.1.1.262). Catalysed by 4-hydroxythreonine-4-phosphate dehydrogenase: pdxA (AAHF05_03390).
Step 5: 2-Amino-3-oxo-4-phosphonooxybutyrate <=> 3-Amino-2-oxopropyl phosphate. 2-Amino-3-oxo-4-phosphonooxybutyrate <=> 3-Amino-2-oxopropyl phosphate + CO2 (R07406, EC 1.1.1.262). Catalysed by 4-hydroxythreonine-4-phosphate dehydrogenase: pdxA.
Step 6: 3-Amino-2-oxopropyl phosphate <=> Pyridoxine phosphate. 3-Amino-2-oxopropyl phosphate + 1-Deoxy-D-xylulose 5-phosphate <=> Pyridoxine phosphate + Orthophosphate + 2 H2O (R05838, EC 2.6.99.2). Catalysed by pyridoxine 5-phosphate synthase: pdxJ (AAHF05_16905).
Step 7: Pyridoxine phosphate <=> Pyridoxal phosphate. Pyridoxine phosphate + Oxygen <=> Hydrogen peroxide + Pyridoxal phosphate (R00278, EC 1.4.3.5). Catalysed by pyridoxamine 5'-phosphate oxidase: pdxH (AAHF05_09675).

UDP-MurNAc biosynthesis, Fru-6P => UDP-MurNAc (module M00995, complete in this genome):
Step 1: D-Fructose 6-phosphate <=> D-Glucosamine 6-phosphate. L-Glutamine + D-Fructose 6-phosphate <=> L-Glutamate + D-Glucosamine 6-phosphate (R00768, EC 2.6.1.16). Catalysed by glutamine---fructose-6-phosphate transaminase (isomerizing): glmS (AAHF05_22370).
Step 2: D-Glucosamine 6-phosphate <=> alpha-D-Glucosamine 1-phosphate. alpha-D-Glucosamine 1-phosphate <=> D-Glucosamine 6-phosphate (R02060, EC 5.4.2.10). Catalysed by phosphoglucosamine mutase: glmM (AAHF05_19890).
